Biosynthesis of unsaturated fatty acids in Paenibacillus polymyxa M1
Subsystem of Path2Models BMID000000142660, a genome-scale metabolic model of Paenibacillus polymyxa M1. It holds 5 reactions and 8 genes.
The model assigns no subsystems; reactions are grouped by the KEGG pathway of their KEGG reaction, so a group may be only a fragment of its pathway. Arrows are two-way because the pipeline did not curate directions.

reaction | equation | compartment | EC | gene rule | PMID
R07765 | H(+) + NADH(2-) + (2E)-Octadecenoyl-[acp] <-> Octadecanoyl-[acyl-carrier protein] + NAD(+) | intracellular | 1.3.1.93 | PPM_0072 | -
R07764 | H2O + (2E)-Octadecenoyl-[acp] <-> 3-Hydroxyoctadecanoyl-[acp] | intracellular | 4.2.1.134 | PPM_0077 | -
R07763 | H(+) + 3-Oxostearoyl-[acp] + NADPH <-> 3-Hydroxyoctadecanoyl-[acp] + NADP(+) | intracellular | 1.1.1.100 | PPM_1847 or PPM_1954 or PPM_2312 or PPM_2558 | -
R07759 | H(+) + 3-oxooctadecanoyl-CoA(4-) + NADPH <-> 3-hydroxyoctadecanoyl-CoA(4-) + NADP(+) | intracellular | 1.1.1.-, 1.1.1.211, 1.1.1.330 | PPM_1847 or PPM_1954 or PPM_2312 or PPM_2558 | -
R07762 | CO(2) + 3-Oxostearoyl-[acp] + holo-[acyl-carrier protein] <-> carboxyacetyl-[acyl-carrier protein] + palmitoyl-[acyl-carrier protein] | intracellular | 2.3.1.179, 2.3.1.199, 2.3.1.41 | PPM_1748 or PPM_1849 | -